One subsystem of Clostridium tetani E88 (ModelSEED/ProjectNotebooks), a genome-scale metabolic model of Clostridium tetani E88: 12 reactions and 11 genes.
The model file names no subsystems; reactions are grouped by the subsystem or pathway that their identifiers have in BiGG, VMH, KEGG or MetaCyc, so a group may be only a fragment of its pathway.

- ATP + D-Ribose <=> ADP + ribose-5-phosphate in the cytosol. ATP:D-ribose 5-phosphotransferase (EC 2.7.1.15), encoded by peg_2111 or peg_786.
- ribose-5-phosphate + ATP <=> PRPP + AMP in the cytosol. ATP:D-ribose-5-phosphate pyrophosphotransferase (EC 2.7.6.1), encoded by peg_123.
- ribose-5-phosphate <=> D-Ribulose5-phosphate in the cytosol. D-Ribose-5-phosphate ketol-isomerase (EC 5.3.1.6), encoded by peg_234.
- D-Ribulose5-phosphate <=> D-Xylulose5-phosphate in the cytosol. D-Ribulose-5-phosphate 3-epimerase (EC 5.1.3.1), encoded by peg_1081.
- Glyceraldehyde3-phosphate + Sedoheptulose7-phosphate <=> D-Xylulose5-phosphate + ribose-5-phosphate in the cytosol. Sedoheptulose-7-phosphate:D-glyceraldehyde-3-phosphate (EC 2.2.1.1), encoded by peg_1181.
- Ribose 1-phosphate <=> ribose-5-phosphate in the cytosol. D-Ribose 1,5-phosphomutase (EC 5.4.2.2, 5.4.2.7), encoded by peg_1233.
- deoxyribose-1-phosphate <=> deoxyribose-5-phosphate in the cytosol. 2-Deoxy-D-ribose 1-phosphate 1,5-phosphomutase (EC 5.4.2.7), encoded by peg_1233.
- deoxyribose-5-phosphate <=> Glyceraldehyde3-phosphate + Acetaldehyde in the cytosol. 2-Deoxy-D-ribose-5-phosphate acetaldehyde-lyase (EC 4.1.2.4), encoded by peg_1785.
- Glyceraldehyde3-phosphate + Sedoheptulose7-phosphate <=> D-fructose-6-phosphate + D-Erythrose4-phosphate in the cytosol. Sedoheptulose-7-phosphate:D-glyceraldehyde-3-phosphate (EC 2.2.1.2), encoded by peg_161.
- ADP + deoxyribose-5-phosphate <=> Thyminose + ATP in the cytosol. Deoxyribokinase (EC 2.7.1.15), encoded by peg_2111 or peg_786.
- beta-D-Glucose 6-phosphate + NADP <=> 6-phospho-D-glucono-1-5-lactone + H+ + NADPH in the cytosol. beta-D-Glucose-6-phosphate:NADP+ 1-oxoreductase (EC 1.1.1.49), encoded by peg_1667.
- NADP + 6-Phospho-D-gluconate => NADPH + CO2 + D-Ribulose5-phosphate in the cytosol. 6-Phospho-D-gluconate:NADP+ 2-oxidoreductase (decarboxylating) (EC 1.1.1.351, 1.1.1.44), encoded by peg_1668.

Genes: peg_1785, peg_123, peg_2111, peg_786, peg_234, peg_1233, peg_1181, peg_1667, peg_1668, peg_1081, peg_161

Subsystem: Pentose phosphate pathway